One subsystem of filtered-Reactions.tbl (DriesClose/Validation-PaRMMoSaHN), a genome-scale metabolic model of an organism or community that the file does not name: 37 reactions and 8 genes.

1. (3R)-3-Hydroxybutanoyl-[acyl-carrier-protein] hydro-lyase, EC 4.2.1.59, 4.2.1.58, 4.2.1.60, 4.2.1.61
   (R)-3-Hydroxybutanoyl-[acyl-carrier protein] → H2O + But-2-enoyl-[acyl-carrier protein]  (cytosol)
   Genes: KDHFCO_02870 or KDHFCO_09235
   KEGG R04428; MetaNetX MNXR94886

2. 3-hydroxyacyl-[acyl-carrier-protein] dehydratase (n-C4:0), EC 4.2.1.59, 4.2.1.58, 4.2.1.60, 4.2.1.61
   (R)-3-Hydroxyacyl-[acyl-carrier protein] ⇌ H2O + But-2-enoyl-[acyl-carrier protein]  (cytosol)
   Genes: KDHFCO_02870 or KDHFCO_09235

3. (3R)-3-Hydroxybutanoyl-[acyl-carrier-protein] hydro-lyase, EC 4.2.1.59, 4.2.1.58, 4.2.1.60, 4.2.1.61
   D-3-Hydroxyhexanoyl-[acp] ⇌ H2O + (2E)-Hexenoyl-[acp]  (cytosol)
   Genes: KDHFCO_02870 or KDHFCO_09235 or KDHFCO_09475
   KEGG R04954; MetaNetX MNXR94887

4. Hexanoyl-[acyl-carrier protein]:oxoacyl- and enoyl-reducing and thioester-hydrolysing), EC 1.3.1.10, 1.3.1.104, 1.3.1.39
   H+ + NADPH + (2E)-Hexenoyl-[acp] → NADP + Hexanoyl-ACP  (cytosol)
   Genes: KDHFCO_02875 or KDHFCO_09475
   KEGG R04956; MetaNetX MNXR109247

5. hexanoyl-[acyl-carrier protein]:malonyl-[acyl-carrier-protein] C-acyltransferase (decarboxylating), EC 2.3.1.180
   H+ + Hexanoyl-ACP + Malonyl-acyl-carrierprotein- → CO2 + 3-oxooctanoyl-acp + ACP  (cytosol)
   Genes: KDHFCO_09245 or KDHFCO_09265 or KDHFCO_09475
   KEGG R04957; MetaNetX MNXR109248

6. (3R)-3-Hydroxypalmitoyl-[acyl-carrier-protein] hydro-lyase, EC 4.2.1.59, 4.2.1.58, 4.2.1.60, 4.2.1.61
   R-3-hydroxypalmitoyl-acyl-carrierprotein- ⇌ H2O + (2E)-Hexadecenoyl-[acp]  (cytosol)
   Genes: KDHFCO_02870 or KDHFCO_09235 or KDHFCO_09475
   KEGG R04544; MetaNetX MNXR94881

7. trans hexadecenoyl-[acp] reductase (NADPH, B-specific), EC 1.3.1.10, 1.3.1.104, 1.3.1.39
   H+ + NADPH + (2E)-Hexadecenoyl-[acp] ⇌ NADP + Palmitoyl-ACP  (cytosol)
   Genes: KDHFCO_02875

8. 3-oxoacyl-[acyl-carrier-protein] synthase (n-C18:0), EC 2.3.1.179, 2.3.1.41
   H+ + Malonyl-acyl-carrierprotein- + Palmitoyl-ACP → CO2 + ACP + 3-Oxooctadecanoyl-[acyl-carrier protein]  (cytosol)
   Genes: KDHFCO_09245

9. (3R)-3-Hydroxybutanoyl-[acyl-carrier-protein] hydro-lyase, EC 4.2.1.59, 4.2.1.58, 4.2.1.60, 4.2.1.61
   (R)-3-Hydroxydecanoyl-[acyl-carrier protein] ⇌ H2O + (2E)-Decenoyl-[acp]  (cytosol)
   Genes: KDHFCO_02870 or KDHFCO_09235 or KDHFCO_09475
   KEGG R04535; MetaNetX MNXR94876

10. (3R)-3-Hydroxybutanoyl-[acyl-carrier-protein] hydro-lyase, EC 4.2.1.59, 4.2.1.58, 4.2.1.60, 4.2.1.61
   (R)-3-Hydroxyoctanoyl-[acyl-carrier protein] → H2O + (2E)-Octenoyl-[acp]  (cytosol)
   Genes: KDHFCO_02870 or KDHFCO_09235 or KDHFCO_09475
   KEGG R04537; MetaNetX MNXR94888

11. Octanoyl-[acyl-carrier protein]:malonyl-CoA C-acyltransferase(decarboxylating, oxoacyl- and enoyl-reducing and thioester-hydrolysing), EC 1.3.1.10, 1.3.1.104, 1.3.1.39
   H+ + NADPH + (2E)-Octenoyl-[acp] → NADP + Octanoyl-ACP  (cytosol)
   Genes: KDHFCO_02875 or KDHFCO_09475
   KEGG R04959; MetaNetX MNXR109250

12. Octanoyl-[acyl-carrier protein]:malonyl-[acyl-carrier-protein] C-acyltransferase (decarboxylating), EC 2.3.1.180
   H+ + Octanoyl-ACP + Malonyl-acyl-carrierprotein- → CO2 + 3-oxodecanoyl-acp + ACP  (cytosol)
   Genes: KDHFCO_09245 or KDHFCO_09265 or KDHFCO_09475
   KEGG R04960; MetaNetX MNXR109251

13. (3R)-3-Hydroxypalmitoyl-[acyl-carrier-protein] hydro-lyase, EC 4.2.1.59, 4.2.1.58, 4.2.1.60, 4.2.1.61
   HMA ⇌ H2O + (2E)-Tetradecenoyl-[acp]  (cytosol)
   Genes: KDHFCO_02870 or KDHFCO_09235 or KDHFCO_09475
   KEGG R04568; MetaNetX MNXR94879

14. Tetradecanoyl-[acyl-carrier protein]:malonyl-[acyl-carrier-protein] C-acyltransferase (decarboxylating), EC 2.3.1.180
   H+ + Myristoyl-ACP + Malonyl-acyl-carrierprotein- → CO2 + 3-oxohexadecanoyl-acp + ACP  (cytosol)
   Genes: KDHFCO_09245 or KDHFCO_09265 or KDHFCO_09475
   KEGG R04968; MetaNetX MNXR109257

15. butyryl-[acyl-carrier protein]:malonyl-[acyl-carrier-protein] C-acyltransferase (decarboxylating), EC 2.3.1.180
   H+ + Butyryl-ACP + Malonyl-acyl-carrierprotein- → CO2 + 3-Oxohexanoyl-[acp] + ACP  (cytosol)
   Genes: KDHFCO_09245 or KDHFCO_09265 or KDHFCO_09475
   KEGG R04952; MetaNetX MNXR109245

16. Decanoyl-[acyl-carrier protein]:malonyl-[acyl-carrier-protein] C-acyltransferase (decarboxylating), EC 2.3.1.180
   H+ + Decanoyl-ACP + Malonyl-acyl-carrierprotein- → CO2 + 3-oxododecanoyl-acp + ACP  (cytosol)
   Genes: KDHFCO_09245 or KDHFCO_09265 or KDHFCO_09475
   KEGG R04963; MetaNetX MNXR109254

17. Dodecanoyl-[acyl-carrier protein]: malonyl-CoA C-acyltransferase(decarboxylating, oxoacyl- and enoyl-reducing and thioester-hydrolysing), EC 1.3.1.10, 1.3.1.104, 1.3.1.39
   H+ + NADPH + (2E)-Dodecenoyl-[acp] → NADP + Dodecanoyl-ACP  (cytosol)
   Genes: KDHFCO_02875 or KDHFCO_09475
   KEGG R04725; MetaNetX MNXR109081

18. dodecanoyl-[acyl-carrier-protein]:malonyl-[acyl-carrier-protein] C-acyltransferase (decarboxylating), EC 2.3.1.180
   H+ + Dodecanoyl-ACP + Malonyl-acyl-carrierprotein- → CO2 + 3-oxotetradecanoyl-acp + ACP  (cytosol)
   Genes: KDHFCO_09245 or KDHFCO_09265 or KDHFCO_09475
   KEGG R04726; MetaNetX MNXR109082

19. Dodecanoyl-[acyl-carrier-protein] hydrolase, EC 3.1.2.21
   H2O + Dodecanoyl-ACP → H+ + ACP + ddca  (cytosol)
   Genes: KDHFCO_08800 or KDHFCO_08985
   KEGG R04014; MetaNetX MNXR108591

20. Acyl-[acyl-carrier protein]:NADP+ oxidoreductase (A-specific), EC 1.3.1.10, 1.3.1.104, 1.3.1.39
   H+ + NADPH + trans-2,3-Dehydroacyl-[acyl-carrier protein] → NADP + Acyl-[acyl-carrier protein]  (cytosol)
   Genes: KDHFCO_02875
   KEGG R01404; MetaNetX MNXR106971

21. (3R)-3-Hydroxypalmitoyl-[acyl-carrier protein] hydro-lyase, EC 4.2.1.59, 4.2.1.58, 4.2.1.60, 4.2.1.61
   R-3-hydroxypalmitoyl-acyl-carrierprotein- ⇌ H2O + 2-Hexadecenoyl-[acyl-carrier protein]  (cytosol)
   Genes: KDHFCO_02870 or KDHFCO_09235

22. 3-hydroxyacyl-[acyl-carrier-protein] dehydratase (n-C12:1), EC 4.2.1.59, 4.2.1.58, 4.2.1.60, 4.2.1.61
   (R)-3-hydroxy-cis-dodec-5-enoyl-[acyl-carrier protein] → H2O + trans-3-cis-5-dodecenoyl-[acyl-carrier protein]  (cytosol)
   Genes: KDHFCO_02870 or KDHFCO_09235

23. 3-hydroxyacyl-[acyl-carrier-protein] dehydratase (n-C14:1), EC 4.2.1.59, 4.2.1.58, 4.2.1.60, 4.2.1.61
   (R)-3-hydroxy-cis-myristol-7-eoyl-[acyl-carrier protein] → H2O + trans-3-cis-7-myristoleoyl-[acyl-carrier protein]  (cytosol)
   Genes: KDHFCO_02870 or KDHFCO_09235

24. 3-hydroxyacyl-[acyl-carrier-protein] dehydratase (n-C16:1), EC 4.2.1.59, 4.2.1.58, 4.2.1.60, 4.2.1.61
   (R)-3-hydroxy-cis-palm-9-eoyl-[acyl-carrier protein] → H2O + trans-3-cis-9-palmitoleoyl-[acyl-carrier protein]  (cytosol)
   Genes: KDHFCO_02870 or KDHFCO_09235

25. 3-hydroxyacyl-[acyl-carrier-protein] dehydratase (n-C18:0), EC 4.2.1.59, 4.2.1.58, 4.2.1.60, 4.2.1.61
   R-3-Hydroxyoctadecanoyl-acyl-carrierprotein- → H2O + trans-octadec-2-enoyl-[acyl-carrier protein]  (cytosol)
   Genes: KDHFCO_02870 or KDHFCO_09235
   KEGG R07764; MetaNetX MNXR94883

26. 3-hydroxyacyl-[acyl-carrier-protein] dehydratase (n-C18:1), EC 4.2.1.59, 4.2.1.58, 4.2.1.60, 4.2.1.61
   (R)-3-hydroxy-cis-vacc-11-enoyl-[acyl-carrier protein] → H2O + trans-3-cis-11-vacceoyl-[acyl-carrier protein]  (cytosol)
   Genes: KDHFCO_02870 or KDHFCO_09235

27. 3-oxoacyl-[acyl-carrier-protein] synthase (n-C12:1), EC 2.3.1.179, 2.3.1.41
   H+ + Malonyl-acyl-carrierprotein- + cis-dec-3-enoyl-[acyl-carrier protein] → CO2 + ACP + 3-oxo-cis-dodec-5-enoyl-[acyl-carrier protein]  (cytosol)
   Genes: KDHFCO_09245

28. 3-oxoacyl-[acyl-carrier-protein] synthase (n-C14:1), EC 2.3.1.179, 2.3.1.41
   H+ + Malonyl-acyl-carrierprotein- + cis-dodec-5-enoyl-[acyl-carrier protein] → CO2 + ACP + 3-oxo-cis-myristol-7-eoyl-[acyl-carrier protein]  (cytosol)
   Genes: KDHFCO_09245

29. 3-oxoacyl-[acyl-carrier-protein] synthase (n-C16:1), EC 2.3.1.179, 2.3.1.41
   H+ + Malonyl-acyl-carrierprotein- + Tetradecenoyl-ACP → CO2 + ACP + 3-oxo-cis-palm-9-eoyl-[acyl-carrier protein]  (cytosol)
   Genes: KDHFCO_09245

30. 3-oxoacyl-[acyl-carrier-protein] synthase (n-C18:1), EC 2.3.1.179, 2.3.1.41
   H+ + Malonyl-acyl-carrierprotein- + Hexadecenoyl-ACP → CO2 + ACP + 3-oxo-cis-vacc-11-enoyl-[acyl-carrier protein]  (cytosol)
   Genes: KDHFCO_09245

31. b-ketoacyl synthetase (Iso-C14:0), EC 2.3.1.179, 2.3.1.41
   12 H+ + 8 NADPH + 4 Malonyl-acyl-carrierprotein- + Iso-C6:0 ACP → 4 H2O + 4 CO2 + 8 NADP + 4 ACP + Iso-C14:0 ACP  (cytosol)
   Genes: KDHFCO_09245

32. b-ketoacyl synthetase (Iso-C15:0), EC 2.3.1.179, 2.3.1.41
   12 H+ + 8 NADPH + 4 Malonyl-acyl-carrierprotein- + Iso-C7:0 ACP → 4 H2O + 4 CO2 + 8 NADP + 4 ACP + iso-C15:0 ACP  (cytosol)
   Genes: KDHFCO_09245

33. b-ketoacyl synthetase (C15:0), EC 2.3.1.179, 2.3.1.41
   15 H+ + 10 NADPH + 5 Malonyl-acyl-carrierprotein- + Fatty Acid (n-C5:0 ACP) → 5 H2O + 5 CO2 + 10 NADP + 5 ACP + pentadecanoyl-ACP (n-C15:0ACP)  (cytosol)
   Genes: KDHFCO_09245

34. b-ketoacyl synthetase (Iso-C16:0), EC 2.3.1.179, 2.3.1.41
   15 H+ + 10 NADPH + 5 Malonyl-acyl-carrierprotein- + Iso-C6:0 ACP → 5 H2O + 5 CO2 + 10 NADP + 5 ACP + Iso-C16:0 ACP  (cytosol)
   Genes: KDHFCO_09245

35. b-ketoacyl synthetase (C17:0), EC 2.3.1.179, 2.3.1.41
   18 H+ + 12 NADPH + 6 Malonyl-acyl-carrierprotein- + Fatty Acid (n-C5:0 ACP) → 6 H2O + 6 CO2 + 12 NADP + 6 ACP + heptadecanoyl-ACP (n-C17:0ACP)  (cytosol)
   Genes: KDHFCO_09245

36. MALONYL-ACPDECARBOX-RXN, EC 2.3.1.179, 2.3.1.41
   H+ + Malonyl-acyl-carrierprotein- → CO2 + Acetyl-ACP  (cytosol)
   Genes: KDHFCO_09245

37. Acyl-[acyl-carrier-protein]:malonyl-[acyl-carrier-protein] C-acyltransferase (decarboxylating), EC 2.3.1.180
   H+ + Malonyl-acyl-carrierprotein- + Acetyl-ACP → CO2 + Acetoacetyl-ACP + ACP  (cytosol)
   Genes: KDHFCO_09245 or KDHFCO_09265 or KDHFCO_09475
   KEGG R04355; MetaNetX MNXR100912

Subsystem: tetradecanoate biosynthesis (mitochondria)